AGORA2 Lactobacillus crispatus JV V01: Sphingolipid metabolism
Organism: Lactobacillus crispatus JV V01
6 reactions and 7 genes.
Reactions are grouped by the subsystem they have in other AGORA2 strains.

1. N-Acetyl-D-galactosaminyl-(N-acetylneuraminyl)-D-galactosyl-D-glucosylceramide Hydrolase
   N-Acetyl-D-galactosaminyl-1,4-beta-N-acetylneuraminyl-2,3-alpha-D- galactosyl-1,4-beta-D-glucosylceramide + Water <=> N-acetylneuraminate + GA2  (cytoplasm)
   Genes: HMPREF0506_RS02865

2. (N-Acetylneuraminyl)-D-galactosyl-D-glucosylceramide hydrolase
   beta-D-Galactosyl-1,4-beta-D-glucosylceramide + N-acetylneuraminate <=> alpha-N-acetylneuraminosyl-(2->3)-beta-D-galactosyl-(1->4)-beta-D-glucosylceramide(1-) + Water  (cytoplasm)
   Genes: HMPREF0506_RS02865

3. beta-D-Galactosyl-1,4-beta-D-glucosylceramide galactohydrolase
   beta-D-Galactosyl-1,4-beta-D-glucosylceramide + Water <=> D-Galactose + D-glucosyl-N-acylsphingosine  (cytoplasm)
   Genes: WP_005719549.1 or HMPREF0506_RS04690 or WP_005721948.1 or WP_005719548.1

4. beta-D-Galactosyl-1,4-beta-D-glucosylceramide galactohydrolase
   beta-D-Galactosyl-1,4-beta-D-glucosylceramide + Water <=> beta D-Galactose + D-glucosyl-N-acylsphingosine  (cytoplasm)
   Genes: WP_005719549.1 or HMPREF0506_RS04690 or WP_005721948.1 or WP_005719548.1

5. Sphingomyelin Phosphodiesterase, EC 3.1.4.12
   Water + sphingomyelin betaine => choline phosphate(1-) + N-acylsphingosine + proton  (cytoplasm)
   Genes: HMPREF0506_RS06715 or WP_005720408.1

6. Sialidase, Cytosol (Neu2)
   N-acetylneuraminosyl-D-galactosyl-N-acetyl-D-galactosaminyl-(N-acetylneuraminosyl)-D-galactosyl-D-glucosylceramide dianion + Water => N-acetylneuraminate + ganglioside GM1  (cytoplasm)
   Genes: HMPREF0506_RS02865

Genes: HMPREF0506_RS02865, WP_005719549.1, HMPREF0506_RS04690, WP_005721948.1, WP_005719548.1, HMPREF0506_RS06715, WP_005720408.1